Inositol phosphate metabolism in Chlamydia trachomatis E/Bour
Subsystem of Path2Models BMID000000142388, a genome-scale metabolic model of Chlamydia trachomatis E/Bour. It holds 1 reaction and 2 genes.
The model assigns no subsystems; reactions are grouped by the KEGG pathway of their KEGG reaction, so a group may be only a fragment of its pathway. Arrows are two-way because the pipeline did not curate directions.

reaction | equation | compartment | EC | gene rule | PMID
D-glyceraldehyde-3-phosphate aldose-ketose-isomerase | glycerone phosphate <=> D-glyceraldehyde 3-phosphate | intracellular | 5.3.1.1 | BOUR_00346 or MetaCyc_GJU4_346_MONOMER | -

Genes: BOUR_00346, MetaCyc_GJU4_346_MONOMER